# De Novo Triacylglycerol Biosynthesis TG(20:2(11Z,14Z)/22:5(4Z,7Z,10Z,13Z,16Z)/18:4(6Z,9Z,12Z,15Z)) (SMP0160379, PW162048)

Organism: Bos taurus
Category: Metabolite Pathway / Metabolic
Propagated by homology from SMP0034797

## Summary
A triglyceride (TG, triacylglycerol, TAG, or triacylglyceride) is an ester derived from glycerol and three fatty acids. Triglycerides are the main constituents of body fat in humans and other animals, as well as vegetable fat. They are also present in the blood to enable the bidirectional transference of adipose fat and blood glucose from the liver, and are a major component of human skin oils. (Wikipedia) De novo biosynthesis of triglycerides is also known as the phosphatidic acid pathway, and it is mainly associated with the liver and adipose tissue. All membrane-localized enzymes are coloured dark green in the image. First, dihydroxyacetone phosphate (or glycerone phosphate) from glycolysis is used by the cytosolic enzyme glycerol-3-phosphate dehydrogenase [NAD(+)] to synthesize sn-glycerol 3-phosphate. Second, the mitochondrial outer membrane enzyme glycerol-3-phosphate acyltransferase esterifies an acyl-group to the sn-1 position of sn-glycerol 3-phosphate to form 1-acyl-sn-glycerol 3-phosphate (lysophosphatidic acid or LPA). The next three steps are localized to the endoplasmic reticulum membrane. The enzyme 1-acyl-sn-glycerol-3-phosphate acyltransferase converts LPA into phosphatidic acid (1,2-diacyl-sn-glycerol 3-phosphate) by esterifying an acyl-group to the sn-2 position of the glycerol backbone. Next, magnesium-dependent phosphatidate phosphatase catalyzes the conversion of phosphatidic acid into diacylglycerol. Last, the enzyme diacylglycerol O-acyltransferase synthesizes triacylglycerol from diacylglycerol and a fatty acyl-CoA.

## Proteins
Glycerol-3-phosphate dehydrogenase [NAD(+)], cytoplasmic (GPD1, Q5EA88)

## Metabolites
Coenzyme A; DG(20:2(11Z,14Z)/22:5(4Z,7Z,10Z,13Z,16Z)/0:0); Dihydroxyacetone phosphate; Eicosadienoyl-CoA; Glycerol 3-phosphate; Hydrogen Ion; LysoPA(20:2(11Z,14Z)/0:0); NAD; NADH; Osbondoyl-CoA; PA(20:2(11Z,14Z)/22:5(4Z,7Z,10Z,13Z,16Z)); Phosphate; Stearidonoyl-CoA; TG(20:2(11Z,14Z)/22:5(4Z,7Z,10Z,13Z,16Z)/18:4(6Z,9Z,12Z,15Z)); Water

## Reactions among these elements
1. Dihydroxyacetone phosphate + NADH => Glycerol 3-phosphate + NAD; catalyst: Glycerol-3-phosphate dehydrogenase [NAD(+)], cytoplasmic (GPD1)
2. Eicosadienoyl-CoA + Glycerol 3-phosphate => Coenzyme A + LysoPA(20:2(11Z,14Z)/0:0); catalyst: Glycerol-3-phosphate acyltransferase (GNPAT)
3. LysoPA(20:2(11Z,14Z)/0:0) + Osbondoyl-CoA => Coenzyme A + PA(20:2(11Z,14Z)/22:5(4Z,7Z,10Z,13Z,16Z)); catalyst: 1-Acyl-sn-glycerol-3-phosphate acyltransferase (AGPAT1)
4. PA(20:2(11Z,14Z)/22:5(4Z,7Z,10Z,13Z,16Z)) + Water => DG(20:2(11Z,14Z)/22:5(4Z,7Z,10Z,13Z,16Z)/0:0) + Phosphate; catalyst: Phosphatidate phosphatase
5. DG(20:2(11Z,14Z)/22:5(4Z,7Z,10Z,13Z,16Z)/0:0) + Stearidonoyl-CoA => TG(20:2(11Z,14Z)/22:5(4Z,7Z,10Z,13Z,16Z)/18:4(6Z,9Z,12Z,15Z)) + Coenzyme A; catalyst: Diacylglycerol O-acyltransferase

## References
PMID 16305752, PMID 16276094, PMID 11860120, PMID 19393038, PMID 11827942, PMID 12077321